# Riboflavin metabolism - Pectobacterium atrosepticum SCRI1043
KEGG pathway eca00740
Organism: Pectobacterium atrosepticum SCRI1043 (Prokaryotes > Bacteria > Enterobacteria > Pectobacterium)
The steps and any description are KEGG's general ones. This genome's genes are matched to them by orthology.
Class: Metabolism > Metabolism of cofactors and vitamins

Riboflavin biosynthesis, plants and bacteria, GTP => riboflavin/FMN/FAD (module M00125, complete in this genome):
(1) GTP => 2,5-Diamino-6-(5-phospho-D-ribosylamino)pyrimidin-4(3H)-one. GTP + 4 H2O <=> Formate + 2,5-Diamino-6-(5-phospho-D-ribosylamino)pyrimidin-4(3H)-one + 2 Orthophosphate (R00425, EC 3.5.4.25). Catalysed by GTP cyclohydrolase II: ribA (ECA1943).
(2) 2,5-Diamino-6-(5-phospho-D-ribosylamino)pyrimidin-4(3H)-one => 5-Amino-6-(5'-phosphoribosylamino)uracil. 2,5-Diamino-6-(5-phospho-D-ribosylamino)pyrimidin-4(3H)-one + H2O <=> 5-Amino-6-(5'-phosphoribosylamino)uracil + Ammonia (R03459, EC 3.5.4.26). Catalysed by diaminohydroxyphosphoribosylaminopyrimidine deaminase / 5-amino-6-(5-phosphoribosylamino)uracil reductase: ribD (ECA1126).
(3) 5-Amino-6-(5'-phosphoribosylamino)uracil => 5-Amino-6-(5'-phospho-D-ribitylamino)uracil. 5-Amino-6-(5'-phospho-D-ribitylamino)uracil + NADP+ <=> 5-Amino-6-(5'-phosphoribosylamino)uracil + NADPH + H+ (R03458, EC 1.1.1.193). Catalysed by diaminohydroxyphosphoribosylaminopyrimidine deaminase / 5-amino-6-(5-phosphoribosylamino)uracil reductase: ribD.
(4) 5-Amino-6-(5'-phospho-D-ribitylamino)uracil => 5-Amino-6-(1-D-ribitylamino)uracil. 5-Amino-6-(5'-phospho-D-ribitylamino)uracil + H2O <=> 5-Amino-6-(1-D-ribitylamino)uracil + Orthophosphate (R07280, EC 3.1.3.104). Catalysed by FMN hydrolase / 5-amino-6-(5-phospho-D-ribitylamino)uracil phosphatase: ECA4180.
(5) New starting compound: D-Ribulose 5-phosphate => L-3,4-Dihydroxybutan-2-one 4-phosphate. D-Ribulose 5-phosphate <=> L-3,4-Dihydroxybutan-2-one 4-phosphate + Formate (R07281, EC 4.1.99.12). Catalysed by 3,4-dihydroxy 2-butanone 4-phosphate synthase: ribB (ECA0899).
(6) 5-Amino-6-(1-D-ribitylamino)uracil + L-3,4-Dihydroxybutan-2-one 4-phosphate => 6,7-Dimethyl-8-(D-ribityl)lumazine. 5-Amino-6-(1-D-ribitylamino)uracil + L-3,4-Dihydroxybutan-2-one 4-phosphate <=> 6,7-Dimethyl-8-(D-ribityl)lumazine + 2 H2O + Orthophosphate (R04457, EC 2.5.1.78). Catalysed by 6,7-dimethyl-8-ribityllumazine synthase: ribH (ECA1127).
(7) 6,7-Dimethyl-8-(D-ribityl)lumazine => Riboflavin. 2 6,7-Dimethyl-8-(D-ribityl)lumazine <=> Riboflavin + 5-Amino-6-(1-D-ribitylamino)uracil (R00066, EC 2.5.1.9). Catalysed by riboflavin synthase: ECA1923.
(8) Riboflavin => FMN. ATP + Riboflavin <=> ADP + FMN (R00549, EC 2.7.1.26). Catalysed by riboflavin kinase / FMN adenylyltransferase: ribF (ECA3877).
(9) FMN => FAD. ATP + FMN <=> Diphosphate + FAD (R00161, EC 2.7.7.2). Catalysed by riboflavin kinase / FMN adenylyltransferase: ribF.

Further reactions:
* FMN => Riboflavin. FMN + H2O <=> Riboflavin + Orthophosphate (R00548, EC 3.1.3.102, 3.1.3.2). Catalysed by 4-phytase / acid phosphatase: ECA4198; FMN hydrolase / 5-amino-6-(5-phospho-D-ribitylamino)uracil phosphatase: ECA4180.
* Riboflavin => Reduced riboflavin. Reduced riboflavin + NADP+ <=> Riboflavin + NADPH + H+ (R05707, EC 1.5.1.41). Catalysed by NAD(P)H-flavin reductase: fre (ECA0206).
* FMN => Reduced FMN. Reduced FMN + NAD+ <=> FMN + NADH + H+ (R05705, EC 1.5.1.39, 1.5.1.41). Catalysed by NAD(P)H-flavin reductase: fre; FMN reductase [NAD(P)H]: ECA0351.
* Dimethylallyl phosphate + Reduced FMN => Prenylated FMNH2. Dimethylallyl phosphate + Reduced FMN <=> Prenylated FMNH2 + Orthophosphate (R11225, EC 2.5.1.129). Catalysed by flavin prenyltransferase: ubiX (ECA3051).
* FMN => Reduced FMN. Reduced FMN + NADP+ <=> FMN + NADPH + H+ (R05706, EC 1.5.1.39). Catalysed by FMN reductase [NAD(P)H]: ECA0351.
* Riboflavin => Reduced riboflavin. Reduced riboflavin + NAD+ <=> Riboflavin + NADH + H+ (R09750, EC 1.5.1.41). Catalysed by NAD(P)H-flavin reductase: fre.
* Dimethylallyl diphosphate => Dimethylallyl phosphate. Dimethylallyl diphosphate + H2O <=> Dimethylallyl phosphate + Orthophosphate (R12896, EC 3.6.1.-). Catalysed by ADP-ribose diphosphatase: nudF (ECA0331); phosphatase NudJ: ECA2441.
* Prenol => Dimethylallyl phosphate. Prenol + ATP <=> Dimethylallyl phosphate + ADP (R12897, EC 2.7.1.-). Catalysed by hydroxyethylthiazole kinase: thiM (ECA3197).

Modules complete in this genome:
* Riboflavin biosynthesis, plants and bacteria, GTP => riboflavin/FMN/FAD (M00125)
